Path2Models BMID000000141959: Novobiocin biosynthesis
Organism: Hyphomonas neptunium (strain ATCC 15444)
2 reactions and 6 genes.
The model assigns no subsystems; reactions are grouped by the KEGG pathway of their KEGG reaction, so a group may be only a fragment of its pathway. Arrows are two-way because the pipeline did not curate directions.

1. L-tyrosine:2-oxoglutarate aminotransferase, EC 2.6.1.1, 2.6.1.5, 2.6.1.57, 2.6.1.9
   2-oxoglutarate + L-tyrosine zwitterion ⇌ 3-(4-hydroxyphenyl)pyruvate + L-glutamate  (intracellular)
   Genes: HNE_2968 or HNE_0095 or HNE_1125 or HNE_0652

2. Prephenate:NAD+ oxidoreductase(decarboxylating), EC 1.3.1.12, 1.3.1.43, 1.3.1.52
   prephenate + NAD(+) ⇌ NADH(2-) + CO(2) + 3-(4-hydroxyphenyl)pyruvate  (intracellular)
   Genes: HNE_3400 or MetaCyc_GI69_3401_MONOMER